SRR9275498.asm1 (Gibbons-Lab/2021_microbiome_course_data): PEP-dependent transporter
Organism: an organism or community that the file does not name
3 reactions and 2 genes.
The model file names no subsystems; reactions are grouped by the subsystem or pathway that their identifiers have in BiGG, VMH, KEGG or MetaCyc, so a group may be only a fragment of its pathway.

1. FUCpts
   L-fuculose [extracellular space] + Phosphoenolpyruvate [cytosol] → L-Fuculose 1-phosphate [cytosol] + Pyruvate [cytosol]

2. GLCADpts
   Alpha D-glucose [extracellular space] + Phosphoenolpyruvate [cytosol] → Alpha-D-glucose 6 phosphate [cytosol] + Pyruvate [cytosol]
   Genes: k141_28_3

3. D-sorbitol transport via PEP:Pyr PTS
   Phosphoenolpyruvate [cytosol] + D-Sorbitol [extracellular space] → Pyruvate [cytosol] + D-Sorbitol 6-phosphate [cytosol]
   Genes: k141_48_160

Genes: k141_28_3, k141_48_160